Limonene and pinene degradation in Streptococcus pyogenes NZ131
Subsystem of 471876.6 (emmamglass/PATHGENN), a genome-scale metabolic model of Streptococcus pyogenes NZ131. It holds 5 reactions and 3 genes.
The model file names no subsystems; reactions are grouped by the subsystem or pathway that their identifiers have in BiGG, VMH, KEGG or MetaCyc, so a group may be only a fragment of its pathway.
Identifiers like seq:SZO_15360 are KEGG genes, often of other species, which seem to stand in for this genome's matching genes.

- (4S,7R)-4-Isopropenyl-7-methyl-2-oxo-oxepanone + H2O → (3S)-6-Hydroxy-3-isopropenyl-heptanoate + H+ in the cytosol. 4-isopropenyl-7-methyloxepan-2-one lactonohydrolase (EC 3.1.1.83), encoded by seq:SZO_15360 or spz:M5005_Spy1069.
- (+)-Limonene + NADPH + O2 + H+ → Limonene oxide + H2O + NADP in the cytosol. limonene,NADPH:oxygen oxidoreductase (EC 1.14.13.107), encoded by amyb:BKN51_26440.
- Limonene + NADH + O2 + H+ → (4S)-Limonene-1,2-epoxide + H2O + NAD in the cytosol. (S)-limonene,NADH:oxygen oxidoreductase (EC 1.14.13.107), encoded by amyb:BKN51_26440.
- NADH + O2 + H+ + (+)-Limonene → H2O + NAD + Limonene oxide in the cytosol. Limonene 1,2-Monooxygenase (EC 1.14.13.107), encoded by amyb:BKN51_26440.
- NADPH + O2 + H+ + Limonene → H2O + NADP + (4S)-Limonene-1,2-epoxide in the cytosol. (S)-limonene,NADPH:oxygen oxidoreductase (EC 1.14.13.107), encoded by amyb:BKN51_26440.